Pathway: Fluorobenzoate degradation - Variovorax paradoxus EPS
KEGG pathway vpe00364
Organism: Variovorax paradoxus EPS (Prokaryotes > Bacteria > Betaproteobacteria > Variovorax)
Genes are placed on KEGG's reference pathway by orthology. The organism may not use every step.
Class: Metabolism > Xenobiotics biodegradation and metabolism

Reactions:
2-Bromomaleylacetate => 2-Maleylacetate. 2-Bromomaleylacetate + NADH + H+ <=> 2-Maleylacetate + NAD+ + Bromide (R07781, EC 1.3.1.32). Catalysed by maleylacetate reductase: Varpa_5097.
Bromoxynil => 3,5-Dibromo-4-hydroxybenzamide. Bromoxynil + H2O <=> 3,5-Dibromo-4-hydroxybenzamide (R07780, EC 4.2.1.84). Catalysed by nitrile hydratase subunit alpha: Varpa_1815; nitrile hydratase subunit beta: Varpa_1816.
5-Fluoromuconolactone => 2-Maleylacetate. 5-Fluoromuconolactone + H2O <=> 2-Maleylacetate + Hydrofluoric acid (R08120, EC 3.1.1.45). Catalysed by carboxymethylenebutenolidase: Varpa_4901, Varpa_5610, Varpa_1695, Varpa_2588.
4-Fluoromuconolactone => 2-Maleylacetate. 4-Fluoromuconolactone + H2O <=> 2-Maleylacetate + Hydrofluoric acid (R08121, EC 3.1.1.45). Catalysed by carboxymethylenebutenolidase: Varpa_4901, Varpa_5610, Varpa_1695, Varpa_2588.
